Histidine Metabolism in Escherichia coli str. K-12 substr. MG1655
Subsystem of Ec_iAF1260 (sousamd/optimModels), a genome-scale metabolic model of Escherichia coli str. K-12 substr. MG1655. It holds 10 reactions and 9 genes.

reaction | equation | compartment | EC | gene rule | PMID
phosphoribosylpyrophosphate synthetase | ATP + alpha D Ribose 5 phosphate <=> AMP + H + 5 Phospho alpha D ribose 1 diphosphate | cytosol | 2.7.6.1 | prs | -
ATP phosphoribosyltransferase | ATP + 5 Phospho alpha D ribose 1 diphosphate => Diphosphate + 1 5 Phosphoribosyl ATP | cytosol | 2.4.2.17 | hisG | -
phosphoribosyl ATP pyrophosphatase | H2O + 1 5 Phosphoribosyl ATP => H + Diphosphate + 1 5 Phosphoribosyl AMP | cytosol | 3.6.1.31 | hisI | -
phosphoribosyl AMP cyclohydrolase | H2O + 1 5 Phosphoribosyl AMP => 1 5 Phosphoribosyl 5 5 phosphoribosylamino methylideneaminoimidazole 4 carboxamide | cytosol | 3.5.4.19 | hisI | -
1 5 phosphoribosyl 5 5 phosphoribosylamino methylideneamino imidazole 4 carboxamide isomerase | 1 5 Phosphoribosyl 5 5 phosphoribosylamino methylideneaminoimidazole 4 carboxamide <=> 5 5 phospho 1 deoxyribulos 1 ylamino methylideneamino 1 5 phosphoribosyl imidazole 4 carboxamide | cytosol | 5.3.1.16 | hisA | -
Imidazole glycerol 3 phosphate synthase | L Glutamine + 5 5 phospho 1 deoxyribulos 1 ylamino methylideneamino 1 5 phosphoribosyl imidazole 4 carboxamide => 5 Amino 1 5 Phospho D ribosyl imidazole 4 carboxamide + D erythro 1 Imidazol 4 yl glycerol 3 phosphate + L Glutamate + H | cytosol | 2.4.2.-, 4.1.3.-, 4.3.2. | hisH and hisF | -
imidazoleglycerol phosphate dehydratase | D erythro 1 Imidazol 4 yl glycerol 3 phosphate => H2O + 3 Imidazol 4 yl 2 oxopropyl phosphate | cytosol | 4.2.1.19 | hisB | -
histidinol phosphate transaminase | L Glutamate + 3 Imidazol 4 yl 2 oxopropyl phosphate => 2 Oxoglutarate + L Histidinol phosphate | cytosol | 2.6.1.9 | hisC | -
histidinol phosphatase | H2O + L Histidinol phosphate => L Histidinol + Phosphate | cytosol | 3.1.3.15 | hisB | -
histidinol dehydrogenase | H2O + L Histidinol + 2 Nicotinamide adenine dinucleotide => 3 H + L Histidine + 2 Nicotinamide adenine dinucleotide reduced | cytosol | 1.1.1.23 | hisD | -

Genes: hisG, hisD, hisB, hisC, hisH, hisF, hisI, hisA, prs